# Metabolic pathways - Roseobacter fucihabitans (part 2 of 8)
KEGG pathway rfu01100
Organism: Roseobacter fucihabitans (Prokaryotes > Bacteria > Alphaproteobacteria > Roseobacter)
The steps and any description are KEGG's general ones. This genome's genes are matched to them by orthology.

[Shikimate pathway, phosphoenolpyruvate + erythrose-4P => chorismate (module M00022, complete in this genome)]
Step 2: 2-Dehydro-3-deoxy-D-arabino-heptonate 7-phosphate <=> 3-Dehydroquinate. 2-Dehydro-3-deoxy-D-arabino-heptonate 7-phosphate <=> 3-Dehydroquinate + Orthophosphate (R03083, EC 4.2.3.4). Catalysed by 3-dehydroquinate synthase: aroB (ROLI_023530).
Step 3: 3-Dehydroquinate <=> 3-Dehydroshikimate. 3-Dehydroquinate <=> 3-Dehydroshikimate + H2O (R03084, EC 4.2.1.10). Catalysed by 3-dehydroquinate dehydratase II: aroQ (ROLI_020450).
Step 4: 3-Dehydroshikimate <=> Shikimate. Shikimate + NADP+ <=> 3-Dehydroshikimate + NADPH + H+ (R02413, EC 1.1.1.25). Catalysed by shikimate dehydrogenase: aroE (ROLI_043940).
Step 5: Shikimate <=> Shikimate 3-phosphate. ATP + Shikimate <=> ADP + Shikimate 3-phosphate (R02412, EC 2.7.1.71). Catalysed by shikimate kinase: aroK_1 (ROLI_023540).
Step 6: Shikimate 3-phosphate <=> 5-O-(1-Carboxyvinyl)-3-phosphoshikimate. Phosphoenolpyruvate + Shikimate 3-phosphate <=> Orthophosphate + 5-O-(1-Carboxyvinyl)-3-phosphoshikimate (R03460, EC 2.5.1.19). Catalysed by 3-phosphoshikimate 1-carboxyvinyltransferase: aroA (ROLI_031990).
Step 7: 5-O-(1-Carboxyvinyl)-3-phosphoshikimate <=> Chorismate. 5-O-(1-Carboxyvinyl)-3-phosphoshikimate <=> Chorismate + Orthophosphate (R01714, EC 4.2.3.5). Catalysed by chorismate synthase: aroC (ROLI_005500).

[UDP-MurNAc biosynthesis, Fru-6P => UDP-MurNAc (module M00995, complete in this genome)]
Step 1: D-Fructose 6-phosphate <=> D-Glucosamine 6-phosphate. L-Glutamine + D-Fructose 6-phosphate <=> L-Glutamate + D-Glucosamine 6-phosphate (R00768, EC 2.6.1.16). Catalysed by glutamine---fructose-6-phosphate transaminase (isomerizing): glmS (ROLI_010070), nodM (ROLI_011950).
Step 2: D-Glucosamine 6-phosphate <=> alpha-D-Glucosamine 1-phosphate. alpha-D-Glucosamine 1-phosphate <=> D-Glucosamine 6-phosphate (R02060, EC 5.4.2.10). Catalysed by phosphoglucosamine mutase: glmM_1 (ROLI_008630).
Step 3: alpha-D-Glucosamine 1-phosphate <=> N-Acetyl-alpha-D-glucosamine 1-phosphate. Acetyl-CoA + alpha-D-Glucosamine 1-phosphate <=> CoA + N-Acetyl-alpha-D-glucosamine 1-phosphate (R05332, EC 2.3.1.157). Catalysed by bifunctional UDP-N-acetylglucosamine pyrophosphorylase / glucosamine-1-phosphate N-acetyltransferase: glmU (ROLI_011960).
Step 4: N-Acetyl-alpha-D-glucosamine 1-phosphate <=> UDP-N-acetyl-alpha-D-glucosamine. UTP + N-Acetyl-alpha-D-glucosamine 1-phosphate <=> Diphosphate + UDP-N-acetyl-alpha-D-glucosamine (R00416, EC 2.7.7.23). Catalysed by bifunctional UDP-N-acetylglucosamine pyrophosphorylase / glucosamine-1-phosphate N-acetyltransferase: glmU.
Step 5: UDP-N-acetyl-alpha-D-glucosamine <=> UDP-N-acetyl-3-(1-carboxyvinyl)-D-glucosamine. Phosphoenolpyruvate + UDP-N-acetyl-alpha-D-glucosamine <=> UDP-N-acetyl-3-(1-carboxyvinyl)-D-glucosamine + Orthophosphate (R00660, EC 2.5.1.7). Catalysed by UDP-N-acetylglucosamine 1-carboxyvinyltransferase: murA (ROLI_006100).
Step 6: UDP-N-acetyl-3-(1-carboxyvinyl)-D-glucosamine <=> UDP-N-acetylmuramate. UDP-N-acetylmuramate + NAD+ <=> UDP-N-acetyl-3-(1-carboxyvinyl)-D-glucosamine + NADH + H+ (R03191, EC 1.3.1.98). Catalysed by UDP-N-acetylmuramate dehydrogenase: murB (ROLI_011520). Alternatively: UDP-N-acetylmuramate + NADP+ <=> UDP-N-acetyl-3-(1-carboxyvinyl)-D-glucosamine + NADPH + H+ (R03192, EC 1.3.1.98). Catalysed by UDP-N-acetylmuramate dehydrogenase: murB.

[Tryptophan biosynthesis, chorismate => tryptophan (module M00023, complete in this genome)]
Step 1: Chorismate <=> Anthranilate. Chorismate + Ammonia <=> Anthranilate + Pyruvate + H2O (R00985, EC 4.1.3.27). Catalysed by anthranilate synthase component I: trpE (ROLI_018560); anthranilate synthase component II: carA_2 (ROLI_018530). Alternatively: Chorismate + L-Glutamine <=> Anthranilate + Pyruvate + L-Glutamate (R00986, EC 4.1.3.27). Catalysed by anthranilate synthase component I: trpE; anthranilate synthase component II: carA_2.
Step 2: Anthranilate <=> N-(5-Phospho-D-ribosyl)anthranilate. N-(5-Phospho-D-ribosyl)anthranilate + Diphosphate <=> Anthranilate + 5-Phospho-alpha-D-ribose 1-diphosphate (R01073, EC 2.4.2.18). Catalysed by anthranilate phosphoribosyltransferase: trpD (ROLI_018520).
Step 3: N-(5-Phospho-D-ribosyl)anthranilate <=> 1-(2-Carboxyphenylamino)-1-deoxy-D-ribulose 5-phosphate (R03509, EC 5.3.1.24). Catalysed by phosphoribosylanthranilate isomerase: trpF (ROLI_031900).
Step 4: 1-(2-Carboxyphenylamino)-1-deoxy-D-ribulose 5-phosphate <=> Indoleglycerol phosphate. 1-(2-Carboxyphenylamino)-1-deoxy-D-ribulose 5-phosphate <=> Indoleglycerol phosphate + CO2 + H2O (R03508, EC 4.1.1.48). Catalysed by indole-3-glycerol phosphate synthase: trpC (ROLI_018500).
Step 5: Indoleglycerol phosphate <=> L-Tryptophan. L-Serine + Indoleglycerol phosphate <=> L-Tryptophan + D-Glyceraldehyde 3-phosphate + H2O (R02722, EC 4.2.1.20). Catalysed by tryptophan synthase alpha chain: trpA (ROLI_031790); tryptophan synthase beta chain: trpB (ROLI_031880).

[Ornithine biosynthesis, glutamate => ornithine (module M00028, complete in this genome)]
Step 1: L-Glutamate <=> N-Acetyl-L-glutamate. Acetyl-CoA + L-Glutamate <=> CoA + N-Acetyl-L-glutamate (R00259, EC 2.3.1.1). Catalysed by glutamate N-acetyltransferase / amino-acid N-acetyltransferase: oat2 (ROLI_043450).
Step 2: N-Acetyl-L-glutamate <=> N-Acetyl-L-glutamate 5-phosphate. ATP + N-Acetyl-L-glutamate <=> ADP + N-Acetyl-L-glutamate 5-phosphate (R02649, EC 2.7.2.8). Catalysed by acetylglutamate kinase: argB (ROLI_033900).
Step 3: N-Acetyl-L-glutamate 5-phosphate <=> N-Acetyl-L-glutamate 5-semialdehyde. N-Acetyl-L-glutamate 5-semialdehyde + Orthophosphate + NADP+ <=> N-Acetyl-L-glutamate 5-phosphate + NADPH + H+ (R03443, EC 1.2.1.38). Catalysed by N-acetyl-gamma-glutamyl-phosphate reductase: argC (ROLI_018370).
Step 4: N-Acetyl-L-glutamate 5-semialdehyde <=> N-Acetylornithine. N-Acetylornithine + 2-Oxoglutarate <=> N-Acetyl-L-glutamate 5-semialdehyde + L-Glutamate (R02283, EC 2.6.1.11). Catalysed by acetylornithine/N-succinyldiaminopimelate aminotransferase: argD_2.
Step 5: N-Acetylornithine <=> L-Ornithine. N-Acetylornithine + H2O <=> Acetate + L-Ornithine (R00669, EC 3.5.1.16). Catalysed by acetylornithine deacetylase: argE (ROLI_011880). Alternatively: N-Acetylornithine + L-Glutamate <=> L-Ornithine + N-Acetyl-L-glutamate (R02282, EC 2.3.1.35). Catalysed by glutamate N-acetyltransferase / amino-acid N-acetyltransferase: oat2.

[Pyrimidine degradation, uracil => beta-alanine, thymine => 3-aminoisobutanoate (module M00046, complete in this genome)]
Step 1: Uracil <=> 5,6-Dihydrouracil. 5,6-Dihydrouracil + NAD+ <=> Uracil + NADH + H+ (R00977, EC 1.3.1.1). Catalysed by dihydropyrimidine dehydrogenase (NAD+) subunit PreT: preT (ROLI_035770); dihydropyrimidine dehydrogenase (NAD+) subunit PreA: preA (ROLI_035760).
Step 2: 5,6-Dihydrouracil <=> 3-Ureidopropionate. 5,6-Dihydrouracil + H2O <=> 3-Ureidopropionate (R02269, EC 3.5.2.2). Catalysed by dihydropyrimidinase: dht (ROLI_035710).
Step 3: 3-Ureidopropionate <=> beta-Alanine. 3-Ureidopropionate + H2O <=> beta-Alanine + CO2 + Ammonia (R00905, EC 3.5.1.6). Catalysed by beta-ureidopropionase / N-carbamoyl-L-amino-acid hydrolase: hyuC (ROLI_035730).
Step 4: New starting compound: Thymine <=> (R)-5,6-Dihydrothymine. (R)-5,6-Dihydrothymine + NAD+ <=> Thymine + NADH + H+ (R11026, EC 1.3.1.1). Catalysed by dihydropyrimidine dehydrogenase (NAD+) subunit PreT: preT; dihydropyrimidine dehydrogenase (NAD+) subunit PreA: preA.
Step 5: (R)-5,6-Dihydrothymine <=> (R)-3-Ureidoisobutyrate. (R)-5,6-Dihydrothymine + H2O <=> (R)-3-Ureidoisobutyrate (R03055, EC 3.5.2.2). Catalysed by dihydropyrimidinase: dht.
Step 6: (R)-3-Ureidoisobutyrate <=> (R)-3-Amino-2-methylpropanoate. (R)-3-Ureidoisobutyrate + H2O <=> (R)-3-Amino-2-methylpropanoate + CO2 + Ammonia (R04666, EC 3.5.1.6). Catalysed by beta-ureidopropionase / N-carbamoyl-L-amino-acid hydrolase: hyuC.

[Lycopene biosynthesis, geranylgeranyl-PP => lycopene (module M00097, complete in this genome)]
Step 1: Geranylgeranyl diphosphate <=> Prephytoene diphosphate. 2 Geranylgeranyl diphosphate <=> Diphosphate + Prephytoene diphosphate (R02065, EC 2.5.1.32). Catalysed by 15-cis-phytoene synthase: ROLI_002680.
Step 2: Prephytoene diphosphate <=> 15-cis-Phytoene. Prephytoene diphosphate <=> Diphosphate + 15-cis-Phytoene (R04218, EC 2.5.1.32). Catalysed by 15-cis-phytoene synthase: ROLI_002680.
Step 3: 15-cis-Phytoene <=> 15,9'-dicis-Phytofluene. Reaction R09653. No gene is listed for this step.
Step 4: 15,9'-dicis-Phytofluene <=> 9,15,9'-tricis-zeta-Carotene. Reaction R09654. No gene is listed for this step.
Step 5: 9,15,9'-tricis-zeta-Carotene <=> 9,9'-dicis-zeta-Carotene. Reaction R09655. No gene is listed for this step.
Step 6: 9,9'-dicis-zeta-Carotene <=> 7,9,9'-tricis-Neurosporene. Reaction R09656. No gene is listed for this step.
Step 7: 7,9,9'-tricis-Neurosporene <=> 7,9,7',9'-tetracis-Lycopene. Reaction R09658. No gene is listed for this step.
Step 8: 7,9,7',9'-tetracis-Lycopene <=> Lycopene. Reaction R07512. No gene is listed for this step.
Step 9: From the product of step 2: 15-cis-Phytoene <=> all-trans-Phytofluene. 15-cis-Phytoene + Acceptor <=> all-trans-Phytofluene + Reduced acceptor (R09692, EC 1.3.99.28, 1.3.99.29, 1.3.99.31). Catalysed by phytoene desaturase: crtI (ROLI_002670).
Step 10: all-trans-Phytofluene <=> all-trans-zeta-Carotene. all-trans-Phytofluene + Acceptor <=> all-trans-zeta-Carotene + Reduced acceptor (R04787, EC 1.3.99.28, 1.3.99.29, 1.3.99.31). Catalysed by phytoene desaturase: crtI.
Step 11: all-trans-zeta-Carotene <=> all-trans-Neurosporene. all-trans-zeta-Carotene + Reduced acceptor + Oxygen <=> all-trans-Neurosporene + 2 H2O + Acceptor (R04798, EC 1.3.99.26, 1.3.99.28, 1.3.99.31). Catalysed by phytoene desaturase: crtI.
Step 12: all-trans-Neurosporene <=> Lycopene. all-trans-Neurosporene + Reduced acceptor + Oxygen <=> Lycopene + Acceptor + 2 H2O (R04800, EC 1.3.99.26, 1.3.99.31). Catalysed by phytoene desaturase: crtI.

[Adenine ribonucleotide degradation, AMP => Urate (module M00958, complete in this genome)]
Step 1: AMP <=> IMP. Reaction R00181. No gene is listed for this step.
Step 2: IMP <=> Inosine. IMP + H2O <=> Inosine + Orthophosphate (R01126, EC 3.1.3.5). Catalysed by 5'/3'-nucleotidase: surE (ROLI_012700); 5'-nucleotidase / UDP-sugar diphosphatase: yfkN_1 (ROLI_032380).
Step 3: From the substrate of step 1: AMP <=> Adenosine. AMP + H2O <=> Adenosine + Orthophosphate (R00183, EC 3.1.3.5). Catalysed by 5'/3'-nucleotidase: surE; 5'-nucleotidase / UDP-sugar diphosphatase: yfkN_1.
Step 4: Adenosine <=> Inosine. Adenosine + H2O <=> Inosine + Ammonia (R01560, EC 3.5.4.4). Catalysed by purine-nucleoside/S-methyl-5'-thioadenosine phosphorylase / adenosine deaminase: yfiH (ROLI_007410).
Step 5: Inosine <=> Hypoxanthine. Inosine + Orthophosphate <=> Hypoxanthine + alpha-D-Ribose 1-phosphate (R01863, EC 2.4.2.1). Catalysed by purine-nucleoside phosphorylase: deoD (ROLI_006670); purine-nucleoside/S-methyl-5'-thioadenosine phosphorylase / adenosine deaminase: yfiH.
Step 6: Hypoxanthine <=> Xanthine. Hypoxanthine + NAD+ + H2O <=> Xanthine + NADH + H+ (R01768, EC 1.17.1.4). Catalysed by xanthine dehydrogenase YagR molybdenum-binding subunit: paoC (ROLI_029570); xanthine dehydrogenase YagS FAD-binding subunit: paoB (ROLI_029560); xanthine dehydrogenase small subunit: ROLI_033760; xanthine dehydrogenase large subunit: xdhA (ROLI_033770); xanthine dehydrogenase YagT iron-sulfur-binding subunit: paoA (ROLI_029550).
Step 7: Xanthine <=> Urate. Xanthine + NAD+ + H2O <=> Urate + NADH + H+ (R02103, EC 1.17.1.4). Catalysed by xanthine dehydrogenase YagR molybdenum-binding subunit: paoC; xanthine dehydrogenase YagS FAD-binding subunit: paoB; xanthine dehydrogenase small subunit: ROLI_033760; xanthine dehydrogenase large subunit: xdhA; xanthine dehydrogenase YagT iron-sulfur-binding subunit: paoA.

[Spirilloxanthin biosynthesis, bacteria, lycopene => spirilloxanthin (module M01039, complete in this genome)]
Step 1: Lycopene <=> 1-Hydroxy-1,2-dihydrolycopene. Lycopene + H2O <=> 1-Hydroxy-1,2-dihydrolycopene (R07519, EC 4.2.1.131). Catalysed by carotenoid 1,2-hydratase: crtC (ROLI_040990).
Step 2: 1-Hydroxy-1,2-dihydrolycopene <=> 3,4-Dehydrorhodopin. 1-Hydroxy-1,2-dihydrolycopene + Acceptor <=> 3,4-Dehydrorhodopin + Reduced acceptor (R07520, EC 1.3.99.27). Catalysed by 1-hydroxycarotenoid 3,4-desaturase: crtD (ROLI_040980).
Step 3: 3,4-Dehydrorhodopin <=> Anhydrorhodovibrin. 3,4-Dehydrorhodopin + S-Adenosyl-L-methionine <=> Anhydrorhodovibrin + S-Adenosyl-L-homocysteine (R07521, EC 2.1.1.210). Catalysed by demethylspheroidene O-methyltransferase: crtF (ROLI_040960).
Step 4: Anhydrorhodovibrin <=> Rhodovibrin. Anhydrorhodovibrin + H2O <=> Rhodovibrin (R07522, EC 4.2.1.131). Catalysed by carotenoid 1,2-hydratase: crtC.
Step 5: Rhodovibrin <=> Hydroxyspirilloxanthin (R07523, EC 1.3.99.27). Catalysed by 1-hydroxycarotenoid 3,4-desaturase: crtD.
Step 6: Hydroxyspirilloxanthin <=> Spirilloxanthin. Hydroxyspirilloxanthin + S-Adenosyl-L-methionine <=> Spirilloxanthin + S-Adenosyl-L-homocysteine (R07524, EC 2.1.1.210). Catalysed by demethylspheroidene O-methyltransferase: crtF.

[Guanine ribonucleotide biosynthesis, IMP => GDP,GTP (module M00050, complete in this genome)]
Step 1: IMP <=> Xanthosine 5'-phosphate. IMP + NAD+ + H2O <=> Xanthosine 5'-phosphate + NADH + H+ (R01130, EC 1.1.1.205). Catalysed by IMP dehydrogenase: guaB (ROLI_021250).
Step 2: Xanthosine 5'-phosphate <=> GMP. ATP + Xanthosine 5'-phosphate + Ammonia <=> AMP + Diphosphate + GMP (R01230, EC 6.3.5.2). Catalysed by GMP synthase (glutamine-hydrolysing): guaA (ROLI_021880). Alternatively: ATP + Xanthosine 5'-phosphate + L-Glutamine + H2O <=> AMP + Diphosphate + GMP + L-Glutamate (R01231, EC 6.3.5.2). Catalysed by GMP synthase (glutamine-hydrolysing): guaA.
Step 3: GMP <=> GDP. ATP + GMP <=> ADP + GDP (R00332, EC 2.7.4.8). Catalysed by guanylate kinase: gmk (ROLI_020650).
Step 4: GDP <=> GTP. ATP + GDP <=> ADP + GTP (R00330, EC 2.7.4.6). Catalysed by nucleoside-diphosphate kinase: ndk (ROLI_019560).

[Pyrimidine ribonucleotide biosynthesis, UMP => UDP/UTP,CDP/CTP (module M00052, complete in this genome)]
Step 1: UMP <=> UDP. ATP + UMP <=> ADP + UDP (R00158, EC 2.7.4.22). Catalysed by uridylate kinase: pyrH (ROLI_023440).
Step 2: UDP <=> UTP. ATP + UDP <=> ADP + UTP (R00156, EC 2.7.4.6). Catalysed by nucleoside-diphosphate kinase: ndk.
Step 3: UTP <=> CTP. ATP + UTP + Ammonia <=> ADP + Orthophosphate + CTP (R00571, EC 6.3.4.2). Catalysed by CTP synthase: pyrG (ROLI_008170). Alternatively: ATP + UTP + L-Glutamine + H2O <=> ADP + Orthophosphate + CTP + L-Glutamate (R00573, EC 6.3.4.2). Catalysed by CTP synthase: pyrG.
Step 4: CTP <=> CDP. ATP + CDP <=> ADP + CTP (R00570, EC 2.7.4.6). Catalysed by nucleoside-diphosphate kinase: ndk.

[Glucuronate degradation, glucuronate => pyruvate + glyceraldehyde-3P (module M00061, complete in this genome)]
Step 1: D-Glucuronate <=> D-Fructuronate (R01482, EC 5.3.1.12). Catalysed by glucuronate isomerase: uxaC (ROLI_013000).
Step 2: D-Fructuronate <=> D-Mannonate. D-Mannonate + NAD+ <=> D-Fructuronate + NADH + H+ (R02454, EC 1.1.1.57). Catalysed by fructuronate reductase: mtlK_3 (ROLI_013010).
Step 3: D-Mannonate <=> 2-Dehydro-3-deoxy-D-gluconate. D-Mannonate <=> 2-Dehydro-3-deoxy-D-gluconate + H2O (R05606, EC 4.2.1.8). Catalysed by mannonate dehydratase: uxuA_1 (ROLI_013020), uxuA_2 (ROLI_041000).
Step 4: 2-Dehydro-3-deoxy-D-gluconate <=> 2-Dehydro-3-deoxy-6-phospho-D-gluconate. ATP + 2-Dehydro-3-deoxy-D-gluconate <=> ADP + 2-Dehydro-3-deoxy-6-phospho-D-gluconate (R01541, EC 2.7.1.45). Catalysed by 2-dehydro-3-deoxygluconokinase: kdgK (ROLI_004030).
Step 5: 2-Dehydro-3-deoxy-6-phospho-D-gluconate <=> Pyruvate + D-Glyceraldehyde 3-phosphate. 2-Dehydro-3-deoxy-6-phospho-D-gluconate <=> D-Glyceraldehyde 3-phosphate + Pyruvate (R05605, EC 4.1.2.14). Catalysed by 2-dehydro-3-deoxyphosphogluconate aldolase / (4S)-4-hydroxy-2-oxoglutarate aldolase: eda (ROLI_017190).

[Pentose phosphate pathway, non-oxidative phase, fructose-6P => ribose-5P (module M00007, complete in this genome)]
Step 1: D-Fructose 6-phosphate + D-Glyceraldehyde 3-phosphate <=> D-Erythrose 4-phosphate + D-Xylulose 5-phosphate (R01067, EC 2.2.1.1). Catalysed by transketolase: tktA (ROLI_019700).
Step 2: D-Erythrose 4-phosphate + D-Fructose 6-phosphate <=> Sedoheptulose 7-phosphate + D-Glyceraldehyde 3-phosphate. Sedoheptulose 7-phosphate + D-Glyceraldehyde 3-phosphate <=> D-Erythrose 4-phosphate + D-Fructose 6-phosphate (R08575, EC 2.2.1.2). Catalysed by transaldolase: tal (ROLI_026360).
Step 3: Sedoheptulose 7-phosphate + D-Glyceraldehyde 3-phosphate <=> D-Ribose 5-phosphate + D-Xylulose 5-phosphate (R01641, EC 2.2.1.1). Catalysed by transketolase: tktA.
Step 4: D-Xylulose 5-phosphate <=> D-Ribulose 5-phosphate. D-Ribulose 5-phosphate <=> D-Xylulose 5-phosphate (R01529, EC 5.1.3.1). Catalysed by ribulose-phosphate 3-epimerase: rpe (ROLI_031500).
Step 5: D-Ribulose 5-phosphate <=> D-Ribose 5-phosphate. D-Ribose 5-phosphate <=> D-Ribulose 5-phosphate (R01056, EC 5.3.1.6). Catalysed by ribose 5-phosphate isomerase A: rpiA (ROLI_008300).

[Coenzyme A biosynthesis, pantothenate => CoA (module M00120, complete in this genome)]
Step 1: Pantothenate <=> D-4'-Phosphopantothenate. ATP + Pantothenate <=> ADP + D-4'-Phosphopantothenate (R03018, EC 2.7.1.33). Catalysed by type III pantothenate kinase: coaX (ROLI_012510).
Step 2: D-4'-Phosphopantothenate <=> (R)-4'-Phosphopantothenoyl-L-cysteine. CTP + D-4'-Phosphopantothenate + L-Cysteine <=> CMP + Diphosphate + (R)-4'-Phosphopantothenoyl-L-cysteine (R04231, EC 6.3.2.5). Catalysed by phosphopantothenoylcysteine decarboxylase / phosphopantothenate---cysteine ligase: coaBC (ROLI_036090).
Step 3: (R)-4'-Phosphopantothenoyl-L-cysteine <=> Pantetheine 4'-phosphate. (R)-4'-Phosphopantothenoyl-L-cysteine <=> Pantetheine 4'-phosphate + CO2 (R03269, EC 4.1.1.36). Catalysed by phosphopantothenoylcysteine decarboxylase / phosphopantothenate---cysteine ligase: coaBC.
Step 4: Pantetheine 4'-phosphate <=> Dephospho-CoA. ATP + Pantetheine 4'-phosphate <=> Diphosphate + Dephospho-CoA (R03035, EC 2.7.7.3). Catalysed by pantetheine-phosphate adenylyltransferase: coaD (ROLI_024200).
Step 5: Dephospho-CoA <=> CoA. ATP + Dephospho-CoA <=> ADP + CoA (R00130, EC 2.7.1.24). Catalysed by dephospho-CoA kinase: coaE (ROLI_043950).

[Galactonate degradation, De Ley-Doudoroff pathway, galactonate => glycerate-3P (module M00552, complete in this genome)]
Step 1: D-Galactonate <=> 2-Dehydro-3-deoxy-D-galactonate. D-Galactonate <=> 2-Dehydro-3-deoxy-D-galactonate + H2O (R03033, EC 4.2.1.6). Catalysed by galactonate dehydratase: dgoD (ROLI_032200).
Step 2: 2-Dehydro-3-deoxy-D-galactonate <=> 2-Dehydro-3-deoxy-6-phospho-D-galactonate. ATP + 2-Dehydro-3-deoxy-D-galactonate <=> ADP + 2-Dehydro-3-deoxy-6-phospho-D-galactonate (R03387, EC 2.7.1.58). Catalysed by 2-dehydro-3-deoxygalactonokinase: dgoK1 (ROLI_017400).
Step 3: 2-Dehydro-3-deoxy-6-phospho-D-galactonate <=> D-Glyceraldehyde 3-phosphate. 2-Dehydro-3-deoxy-6-phospho-D-galactonate <=> Pyruvate + D-Glyceraldehyde 3-phosphate (R01064, EC 4.1.2.21). Catalysed by 2-dehydro-3-deoxyphosphogalactonate aldolase: dgoA (ROLI_017390).
Step 4: D-Glyceraldehyde 3-phosphate <=> 3-Phospho-D-glyceroyl phosphate. Reaction R01061 (gapA, gap, gap1), as in step 5 of module M00003.
Step 5: 3-Phospho-D-glyceroyl phosphate <=> 3-Phospho-D-glycerate. Reaction R01512 (pgk), as in step 4 of module M00003.

[Molybdenum cofactor biosynthesis, GTP => molybdenum cofactor (module M00880, complete in this genome)]
Step 1: GTP <=> (8S)-3',8-Cyclo-7,8-dihydroguanosine 5'-triphosphate. GTP + S-Adenosyl-L-methionine + Reduced acceptor <=> (8S)-3',8-Cyclo-7,8-dihydroguanosine 5'-triphosphate + 5'-Deoxyadenosine + L-Methionine + Acceptor (R09394, EC 4.1.99.22). Catalysed by GTP 3',8-cyclase: moaA (ROLI_011930).
Step 2: (8S)-3',8-Cyclo-7,8-dihydroguanosine 5'-triphosphate <=> Precursor Z. (8S)-3',8-Cyclo-7,8-dihydroguanosine 5'-triphosphate + H2O <=> Precursor Z + Diphosphate (R11372, EC 4.6.1.17). Catalysed by cyclic pyranopterin monophosphate synthase: moaC (ROLI_018490).
Step 3: Precursor Z <=> Molybdopterin. Precursor Z + 2 Thiocarboxy-[sulfur-carrier protein] <=> Molybdopterin + 2 Sulfur-carrier protein (R09395, EC 2.8.1.12). Catalysed by molybdopterin synthase catalytic subunit: moaE (ROLI_034730).
Step 4: Molybdopterin <=> Adenylated molybdopterin. ATP + Molybdopterin <=> Diphosphate + Adenylated molybdopterin (R09726, EC 2.7.7.75). Catalysed by molybdopterin adenylyltransferase: moaB (ROLI_031070).
Step 5: Adenylated molybdopterin <=> Molybdoenzyme molybdenum cofactor. Adenylated molybdopterin + Molybdate <=> Molybdoenzyme molybdenum cofactor + AMP + H2O (R09735, EC 2.10.1.1). Catalysed by molybdopterin molybdotransferase: moeA (ROLI_018480), ROLI_030920, ROLI_042290.

[Adenine ribonucleotide biosynthesis, IMP => ADP,ATP (module M00049, complete in this genome)]
Step 1: IMP <=> N6-(1,2-Dicarboxyethyl)-AMP. GTP + IMP + L-Aspartate <=> GDP + Orthophosphate + N6-(1,2-Dicarboxyethyl)-AMP (R01135, EC 6.3.4.4). Catalysed by adenylosuccinate synthase: purA (ROLI_008230).
Step 2: N6-(1,2-Dicarboxyethyl)-AMP <=> AMP. N6-(1,2-Dicarboxyethyl)-AMP <=> Fumarate + AMP (R01083, EC 4.3.2.2). Catalysed by adenylosuccinate lyase: purB.
Step 3: AMP <=> ADP. ATP + AMP <=> 2 ADP (R00127, EC 2.7.4.3). Catalysed by adenylate kinase: adk (ROLI_034080).
Step 4: ADP <=> ATP. ATP + NDP <=> ADP + Nucleoside triphosphate (R00331, EC 2.7.4.6). Catalysed by nucleoside-diphosphate kinase: ndk.

[C1-unit interconversion, prokaryotes (module M00140, complete in this genome)]
Step 1: Tetrahydrofolate <=> 5,10-Methylenetetrahydrofolate. 5,10-Methylenetetrahydrofolate + Glycine + H2O <=> Tetrahydrofolate + L-Serine (R00945, EC 2.1.2.1). Catalysed by glycine hydroxymethyltransferase: glyA2_1 (ROLI_001130), glyA2_2 (ROLI_032670).
Step 2: 5,10-Methylenetetrahydrofolate <=> 5,10-Methenyltetrahydrofolate. 5,10-Methylenetetrahydrofolate + NADP+ <=> 5,10-Methenyltetrahydrofolate + NADPH (R01220, EC 1.5.1.5). Catalysed by methylenetetrahydrofolate dehydrogenase (NADP+) / methenyltetrahydrofolate cyclohydrolase: folD (ROLI_026130).
Step 3: 5,10-Methenyltetrahydrofolate <=> 10-Formyltetrahydrofolate. 5,10-Methenyltetrahydrofolate + H2O <=> 10-Formyltetrahydrofolate + H+ (R01655, EC 3.5.4.9). Catalysed by methylenetetrahydrofolate dehydrogenase (NADP+) / methenyltetrahydrofolate cyclohydrolase: folD.
Step 4: 10-Formyltetrahydrofolate <=> Tetrahydrofolate. Tetrahydrofolate + Formate + ATP <=> ADP + Orthophosphate + 10-Formyltetrahydrofolate (R00943, EC 6.3.4.3). Catalysed by formate--tetrahydrofolate ligase: fhs (ROLI_026150).

[Entner-Doudoroff pathway, glucose-6P => glyceraldehyde-3P + pyruvate (module M00008, complete in this genome)]
Step 1: beta-D-Glucose 6-phosphate <=> D-Glucono-1,5-lactone 6-phosphate. beta-D-Glucose 6-phosphate + NADP+ <=> D-Glucono-1,5-lactone 6-phosphate + NADPH + H+ (R02736, EC 1.1.1.363, 1.1.1.49). Catalysed by glucose-6-phosphate 1-dehydrogenase: zwf (ROLI_021350).
Step 2: D-Glucono-1,5-lactone 6-phosphate <=> 6-Phospho-D-gluconate. D-Glucono-1,5-lactone 6-phosphate + H2O <=> 6-Phospho-D-gluconate (R02035, EC 3.1.1.31). Catalysed by 6-phosphogluconolactonase: pgl (ROLI_021340).
Step 3: 6-Phospho-D-gluconate <=> 2-Dehydro-3-deoxy-6-phospho-D-gluconate. 6-Phospho-D-gluconate <=> 2-Dehydro-3-deoxy-6-phospho-D-gluconate + H2O (R02036, EC 4.2.1.12). Catalysed by phosphogluconate dehydratase: edd (ROLI_017180).
Step 4: 2-Dehydro-3-deoxy-6-phospho-D-gluconate <=> D-Glyceraldehyde 3-phosphate + Pyruvate. Reaction R05605 (eda), as in step 5 of module M00061.

[Glycine cleavage system (module M00621, complete in this genome)]
Step 1: Glycine + Lipoylprotein <=> [Protein]-S8-aminomethyldihydrolipoyllysine + CO2 (R03425, EC 1.4.4.2). Catalysed by glycine cleavage system P protein (glycine dehydrogenase): gcvP (ROLI_035820).
Step 2: [Protein]-S8-aminomethyldihydrolipoyllysine + Tetrahydrofolate <=> Dihydrolipoylprotein + 5,10-Methylenetetrahydrofolate + Ammonia (R04125, EC 2.1.2.10). Catalysed by glycine cleavage system T protein (aminomethyltransferase): gcvT_1 (ROLI_035840), gcvT_2 (ROLI_041690), gcvT_3 (ROLI_041800).
Step 3: Dihydrolipoylprotein <=> Lipoylprotein. Dihydrolipoylprotein + NAD+ <=> Lipoylprotein + NADH + H+ (R03815, EC 1.8.1.4). Catalysed by dihydrolipoyl dehydrogenase: lpd3, lpd, lpdA.
Step 4: From the substrate of step 2: Glycine + Tetrahydrofolate <=> Ammonia + 5,10-Methylenetetrahydrofolate. Glycine + Tetrahydrofolate + NAD+ <=> 5,10-Methylenetetrahydrofolate + Ammonia + CO2 + NADH + H+ (R01221, EC 1.4.1.27). Catalysed by glycine cleavage system P protein (glycine dehydrogenase): gcvP; dihydrolipoyl dehydrogenase: lpd3, lpd, lpdA; glycine cleavage system T protein (aminomethyltransferase): gcvT_1, gcvT_2, gcvT_3; glycine cleavage system H protein: gcvH (ROLI_035830).

[Leucine biosynthesis, 2-oxoisovalerate => 2-oxoisocaproate (module M00432, complete in this genome)]
Step 1: 3-Methyl-2-oxobutanoic acid + Acetyl-CoA <=> alpha-Isopropylmalate. alpha-Isopropylmalate + CoA <=> Acetyl-CoA + 3-Methyl-2-oxobutanoic acid + H2O (R01213, EC 2.3.3.13). Catalysed by 2-isopropylmalate synthase: cimA (ROLI_018770), leuA (ROLI_035980).
Step 2: alpha-Isopropylmalate => (2R,3S)-3-Isopropylmalate. alpha-Isopropylmalate <=> 2-Isopropylmaleate + H2O (R03968, EC 4.2.1.33). Catalysed by 3-isopropylmalate/(R)-2-methylmalate dehydratase large subunit: leuC (ROLI_001340); 3-isopropylmalate/(R)-2-methylmalate dehydratase small subunit: leuD1 (ROLI_001330). Then: (2R,3S)-3-Isopropylmalate <=> 2-Isopropylmaleate + H2O (R04001, EC 4.2.1.33). Catalysed by 3-isopropylmalate/(R)-2-methylmalate dehydratase large subunit: leuC; 3-isopropylmalate/(R)-2-methylmalate dehydratase small subunit: leuD1.
Step 3: (2R,3S)-3-Isopropylmalate <=> 4-Methyl-2-oxopentanoate. (2R,3S)-3-Isopropylmalate + NAD+ <=> (2S)-2-Isopropyl-3-oxosuccinate + NADH + H+ (R04426, EC 1.1.1.85). Catalysed by 3-isopropylmalate dehydrogenase: leuB_1 (ROLI_001300), leuB_2 (ROLI_015590). Then: 4-Methyl-2-oxopentanoate + CO2 <=> (2S)-2-Isopropyl-3-oxosuccinate (R01652). Non-enzymatic.

[dTDP-L-Rha biosynthesis, Glc-1P => dTDP-L-Rha (module M00793, complete in this genome)]
Step 1: D-Glucose 1-phosphate <=> dTDP-glucose. dTTP + D-Glucose 1-phosphate <=> Diphosphate + dTDP-glucose (R02328, EC 2.7.7.24). Catalysed by glucose-1-phosphate thymidylyltransferase: rfbA (ROLI_045910).
Step 2: dTDP-glucose <=> dTDP-4-oxo-6-deoxy-D-glucose. dTDP-glucose <=> dTDP-4-oxo-6-deoxy-D-glucose + H2O (R06513, EC 4.2.1.46). Catalysed by dTDP-glucose 4,6-dehydratase: rffG (ROLI_045930).
Step 3: dTDP-4-oxo-6-deoxy-D-glucose <=> dTDP-4-dehydro-beta-L-rhamnose (R06514, EC 5.1.3.13). Catalysed by dTDP-4-dehydrorhamnose 3,5-epimerase: rfbC (ROLI_045940).
Step 4: dTDP-4-dehydro-beta-L-rhamnose <=> dTDP-L-rhamnose. dTDP-L-rhamnose + NADP+ <=> dTDP-4-dehydro-beta-L-rhamnose + NADPH + H+ (R02777, EC 1.1.1.133). Catalysed by dTDP-4-dehydrorhamnose reductase: rfbD (ROLI_045920).

[Glycogen biosynthesis, glucose-1P => glycogen/starch (module M00854, complete in this genome)]
Step 1: D-Glucose 1-phosphate <=> UDP-glucose. UTP + D-Glucose 1-phosphate <=> Diphosphate + UDP-glucose (R00289, EC 2.7.7.9). Catalysed by UTP--glucose-1-phosphate uridylyltransferase: gtaB (ROLI_043360).
Step 2: UDP-glucose <=> Amylose. Reaction R00292. No gene is listed for this step.
Step 3: From the substrate of step 1: D-Glucose 1-phosphate <=> ADP-glucose. ATP + D-Glucose 1-phosphate <=> Diphosphate + ADP-glucose (R00948, EC 2.7.7.27). Catalysed by glucose-1-phosphate adenylyltransferase: glgC (ROLI_017230).
Step 4: ADP-glucose <=> Amylose. ADP-glucose + Amylose <=> ADP + Amylose (R02421, EC 2.4.1.21). Catalysed by starch synthase: glgA1 (ROLI_017240).
Step 5: Amylose <=> Starch (R02110, EC 2.4.1.18). Catalysed by 1,4-alpha-glucan branching enzyme: glgB (ROLI_017220).

[Lipoic acid biosynthesis, plants and bacteria, octanoyl-ACP => dihydrolipoyl-E2/H (module M00881, complete in this genome)]
Step 1: Octanoyl-[acp] <=> [Lipoyl-carrier protein E2]-N6-octanoyl-L-lysine. Octanoyl-[acp] + Lipoyl-carrier protein E2 <=> [Lipoyl-carrier protein E2]-N6-octanoyl-L-lysine + Acyl-carrier protein (R12427, EC 2.3.1.181). Catalysed by lipoyl(octanoyl) transferase: lipB (ROLI_008820).
Step 2: [Lipoyl-carrier protein E2]-N6-octanoyl-L-lysine <=> Enzyme N6-(dihydrolipoyl)lysine. [Lipoyl-carrier protein E2]-N6-octanoyl-L-lysine + [Fe-S] cluster scaffold protein carrying a [4Fe-4S]2+ cluster + 2 S-Adenosyl-L-methionine + 2 Reduced [2Fe-2S] ferredoxin + 8 H+ <=> Enzyme N6-(dihydrolipoyl)lysine + [Fe-S] cluster scaffold protein + 2 Hydrogen sulfide + 4 Fe2+ + 2 L-Methionine + 2 5'-Deoxyadenosine + 2 Oxidized [2Fe-2S] ferredoxin (R12423, EC 2.8.1.8). Catalysed by lipoyl synthase: lipA (ROLI_021840).
Step 3: From the substrate of step 1: Octanoyl-[acp] <=> [Glycine cleavage system H]-N6-octanoyl-L-lysine. Octanoyl-[acp] + Glycine cleavage system H <=> [Glycine cleavage system H]-N6-octanoyl-L-lysine + Acyl-carrier protein (R12428, EC 2.3.1.181). Catalysed by lipoyl(octanoyl) transferase: lipB.
Step 4: [Glycine cleavage system H]-N6-octanoyl-L-lysine <=> Dihydrolipoylprotein. [Glycine cleavage system H]-N6-octanoyl-L-lysine + [Fe-S] cluster scaffold protein carrying a [4Fe-4S]2+ cluster + 2 S-Adenosyl-L-methionine + 2 Reduced [2Fe-2S] ferredoxin + 8 H+ <=> Dihydrolipoylprotein + [Fe-S] cluster scaffold protein + 2 Hydrogen sulfide + 4 Fe2+ + 2 L-Methionine + 2 5'-Deoxyadenosine + 2 Oxidized [2Fe-2S] ferredoxin (R12424, EC 2.8.1.8). Catalysed by lipoyl synthase: lipA.

[Guanine ribonucleotide degradation, GMP => Urate (module M00959, complete in this genome)]
Step 1: GMP <=> Guanosine. GMP + H2O <=> Guanosine + Orthophosphate (R01227, EC 3.1.3.5). Catalysed by 5'/3'-nucleotidase: surE; 5'-nucleotidase / UDP-sugar diphosphatase: yfkN_1.
Step 2: Guanosine <=> Guanine. Guanosine + Orthophosphate <=> Guanine + alpha-D-Ribose 1-phosphate (R02147, EC 2.4.2.1). Catalysed by purine-nucleoside phosphorylase: deoD; purine-nucleoside/S-methyl-5'-thioadenosine phosphorylase / adenosine deaminase: yfiH.
Step 3: Guanine <=> Xanthine. Guanine + H2O <=> Xanthine + Ammonia (R01676, EC 3.5.4.3). Catalysed by guanine deaminase: guaD (ROLI_009330).
Step 4: Xanthine <=> Urate. Reaction R02103 (paoC, paoB, ROLI_033760, xdhA, paoA), as in step 7 of module M00958.

[Serine biosynthesis, glycerate-3P => serine (module M00020, complete in this genome)]
Step 1: 3-Phospho-D-glycerate <=> 3-Phosphonooxypyruvate. 3-Phospho-D-glycerate + NAD+ <=> 3-Phosphonooxypyruvate + NADH + H+ (R01513, EC 1.1.1.95). Catalysed by D-3-phosphoglycerate dehydrogenase / 2-oxoglutarate reductase: serA (ROLI_044990).
Step 2: 3-Phosphonooxypyruvate <=> O-Phospho-L-serine. O-Phospho-L-serine + 2-Oxoglutarate <=> 3-Phosphonooxypyruvate + L-Glutamate (R04173, EC 2.6.1.52). Catalysed by phosphoserine aminotransferase: serC (ROLI_044980).
Step 3: O-Phospho-L-serine <=> L-Serine. O-Phospho-L-serine + H2O <=> L-Serine + Orthophosphate (R00582, EC 3.1.3.3). Catalysed by phosphoserine phosphatase: ROLI_000330.

[C10-C20 isoprenoid biosynthesis, bacteria (module M00364, complete in this genome)]
Step 1: Dimethylallyl diphosphate + Isopentenyl diphosphate <=> Geranyl diphosphate. Dimethylallyl diphosphate + Isopentenyl diphosphate <=> Diphosphate + Geranyl diphosphate (R01658, EC 2.5.1.1). Catalysed by farnesyl diphosphate synthase: ispA (ROLI_005400); geranylgeranyl diphosphate synthase, type II: ROLI_040970.
Step 2: Geranyl diphosphate + Isopentenyl diphosphate <=> trans,trans-Farnesyl diphosphate. Geranyl diphosphate + Isopentenyl diphosphate <=> Diphosphate + trans,trans-Farnesyl diphosphate (R02003, EC 2.5.1.10). Catalysed by farnesyl diphosphate synthase: ispA; geranylgeranyl diphosphate synthase, type II: ROLI_040970.
Step 3: trans,trans-Farnesyl diphosphate + Isopentenyl diphosphate <=> Geranylgeranyl diphosphate. trans,trans-Farnesyl diphosphate + Isopentenyl diphosphate <=> Diphosphate + Geranylgeranyl diphosphate (R02061, EC 2.5.1.29). Catalysed by geranylgeranyl diphosphate synthase, type II: ROLI_040970.

[Proline biosynthesis, glutamate => proline (module M00015, complete in this genome)]
Step 1: L-Glutamate <=> L-Glutamyl 5-phosphate. ATP + L-Glutamate <=> ADP + L-Glutamyl 5-phosphate (R00239, EC 2.7.2.11). Catalysed by glutamate 5-kinase: proB (ROLI_020360).
Step 2: L-Glutamyl 5-phosphate <=> L-Glutamate 5-semialdehyde. L-Glutamate 5-semialdehyde + Orthophosphate + NADP+ <=> L-Glutamyl 5-phosphate + NADPH + H+ (R03313, EC 1.2.1.41). Catalysed by glutamate-5-semialdehyde dehydrogenase: proA (ROLI_020370).
Step 3: L-Glutamate 5-semialdehyde <=> (S)-1-Pyrroline-5-carboxylate. L-Glutamate 5-semialdehyde <=> (S)-1-Pyrroline-5-carboxylate + H2O (R03314). Non-enzymatic.
Step 4: (S)-1-Pyrroline-5-carboxylate <=> L-Proline. L-Proline + NADP+ <=> (S)-1-Pyrroline-5-carboxylate + NADPH + H+ (R01251, EC 1.5.1.2). Catalysed by pyrroline-5-carboxylate reductase: proC (ROLI_007460).

[UDP-Glc biosynthesis, Glc => UDP-Glc (module M00549, complete in this genome)]
Step 1: alpha-D-Glucose <=> alpha-D-Glucose 6-phosphate. ATP + alpha-D-Glucose <=> ADP + alpha-D-Glucose 6-phosphate (R01786, EC 2.7.1.2). Catalysed by glucokinase: glk (ROLI_017360).
Step 2: alpha-D-Glucose 6-phosphate <=> D-Glucose 1-phosphate. D-Glucose 1-phosphate <=> alpha-D-Glucose 6-phosphate (R00959, EC 5.4.2.2). Catalysed by phosphoglucomutase: pgm (ROLI_017270).
Step 3: D-Glucose 1-phosphate <=> UDP-glucose. Reaction R00289 (gtaB), as in step 1 of module M00854.

[Betaine biosynthesis, choline => betaine (module M00555, complete in this genome)]
Step 1: Choline <=> Betaine aldehyde. Choline + Acceptor <=> Betaine aldehyde + Reduced acceptor (R01025, EC 1.1.99.1). Catalysed by choline dehydrogenase: betA (ROLI_029280).
Step 2: Betaine aldehyde <=> Betaine. Betaine aldehyde + NAD+ + H2O <=> Betaine + NADH + 2 H+ (R02565, EC 1.2.1.8). Catalysed by betaine-aldehyde dehydrogenase: betB_2 (ROLI_029290). Alternatively: Betaine aldehyde + NADP+ + H2O <=> Betaine + NADPH + 2 H+ (R02566, EC 1.2.1.8). Catalysed by betaine-aldehyde dehydrogenase: betB_2.

[Phosphatidylethanolamine (PE) biosynthesis, PA => PS => PE (module M00093, complete in this genome)]
Step 1: Phosphatidate <=> CDP-diacylglycerol. CTP + Phosphatidate <=> Diphosphate + CDP-diacylglycerol (R01799, EC 2.7.7.41). Catalysed by phosphatidate cytidylyltransferase: ROLI_023410.
Step 2: CDP-diacylglycerol <=> Phosphatidylserine. CDP-diacylglycerol + L-Serine <=> CMP + Phosphatidylserine (R01800, EC 2.7.8.8). Catalysed by CDP-diacylglycerol---serine O-phosphatidyltransferase: ROLI_012060.
Step 3: Phosphatidylserine <=> Phosphatidylethanolamine. Phosphatidylserine <=> Phosphatidylethanolamine + CO2 (R02055, EC 4.1.1.65). Catalysed by phosphatidylserine decarboxylase: psd (ROLI_012050).

[Arginine biosynthesis, ornithine => arginine (module M00844, complete in this genome)]
Step 1: Carbamoyl phosphate + L-Ornithine <=> L-Citrulline. Carbamoyl phosphate + L-Ornithine <=> Orthophosphate + L-Citrulline (R01398, EC 2.1.3.3). Catalysed by ornithine carbamoyltransferase: argF (ROLI_030550).
